Lysine metabolism in Saccharomyces cerevisiae S288C
Subsystem of Model Exported from COBRA Toolbox (hongzhonglu/yeast_GEM_multi_omics_analysis), a genome-scale metabolic model of Saccharomyces cerevisiae S288C. It holds 8 reactions and 13 genes.

1. 2-aminoadipate transaminase
   2-oxoadipic acid + L-glutamate ⇌ 2-oxoglutarate + L-2-aminoadipate  (cytoplasm)
   Genes: YER152C or ARO8 or BNA3

2. L-aminoadipate-semialdehyde dehydrogenase (NADPH)
   ATP + H+ + L-2-aminoadipate + NADPH → AMP + diphosphate + L-allysine + NADP(+)  (cytoplasm)
   Genes: LYS2 and LYS5

3. saccharopine dehydrogenase (NADP, L-glutamate forming)
   H+ + L-allysine + L-glutamate + NADPH → H2O + L-saccharopine + NADP(+)  (cytoplasm)
   Genes: LYS9

4. saccharopine dehydrogenase (NAD, L-lysine forming)
   H2O + L-saccharopine + NAD → 2-oxoglutarate + H+ + L-lysine + NADH  (cytoplasm)
   Genes: LYS1

5. 2-methylcitrate dehydratase
   homocitrate ⇌ but-1-ene-1,2,4-tricarboxylic acid + H2O  (cytoplasm)
   Genes: LYS4
   Note: MetaNetX ID curated (PR #220)

6. homoacontinate hydratase
   but-1-ene-1,2,4-tricarboxylic acid + H2O ⇌ homoisocitrate  (cytoplasm)
   Genes: ACO2 or LYS4

7. homoisocitrate dehydrogenase
   homoisocitrate + NAD → 2-oxoadipic acid + CO2 + NADH  (cytoplasm)
   Genes: LYS12
   Note: model.S(606,430) curated (PR #222)

8. S-Adenosyl-L-methionine:histone-L-lysine N6-methyltransferase
   S-adenosyl-L-methionine + L-lysine-[histone] ⇌ H+ + S-adenosyl-L-homocysteine + N6-methyl-L-lysine-[histone]  (cytoplasm)
   Genes: SET1 or DOT1 or SET2
   Note: added after new annotation (PR #142)

Genes: YER152C, ARO8, BNA3, LYS4, ACO2, LYS12, LYS2, LYS5, LYS1, LYS9, SET1, DOT1, SET2